Pathway: Metabolic pathways - Pantoea sp. PSNIH1 (part 8 of 9)
KEGG pathway pant01100
Organism: Pantoea sp. PSNIH1 (Prokaryotes > Bacteria > Enterobacteria > Pantoea)
Derived from the reference map by orthology, which does not show that the pathway is active here.

[Further reactions]
meso-2,6-Diaminoheptanedioate <=> UDP-N-acetylmuramoyl-L-alanyl-gamma-D-glutamyl-meso-2,6-diaminopimelate. ATP + UDP-N-acetylmuramoyl-L-alanyl-D-glutamate + meso-2,6-Diaminoheptanedioate <=> ADP + Orthophosphate + UDP-N-acetylmuramoyl-L-alanyl-gamma-D-glutamyl-meso-2,6-diaminopimelate (R02788, EC 6.3.2.13). Catalysed by UDP-N-acetylmuramoyl-L-alanyl-D-glutamate--2,6-diaminopimelate ligase: murE (PSNIH1_08370).
UDP-N-acetylmuramoyl-L-alanyl-gamma-D-glutamyl-meso-2,6-diaminopimelate <=> UDP-N-acetylmuramoyl-L-alanyl-D-glutamyl-6-carboxy-L-lysyl-D-alanyl-D-alanine. ATP + UDP-N-acetylmuramoyl-L-alanyl-gamma-D-glutamyl-meso-2,6-diaminopimelate + D-Alanyl-D-alanine <=> ADP + Orthophosphate + UDP-N-acetylmuramoyl-L-alanyl-D-glutamyl-6-carboxy-L-lysyl-D-alanyl-D-alanine (R04617, EC 6.3.2.10). Catalysed by UDP-N-acetylmuramoyl-tripeptide--D-alanyl-D-alanine ligase: murF (PSNIH1_08375).
UDP-N-acetylmuramoyl-L-alanyl-D-glutamyl-6-carboxy-L-lysyl-D-alanyl-D-alanine <=> Undecaprenyl-diphospho-N-acetylmuramoyl-L-alanyl-D-glutamyl-meso-2,6-diaminopimeloyl-D-alanyl-D-alanine. UDP-N-acetylmuramoyl-L-alanyl-D-glutamyl-6-carboxy-L-lysyl-D-alanyl-D-alanine + di-trans,poly-cis-Undecaprenyl phosphate <=> UMP + Undecaprenyl-diphospho-N-acetylmuramoyl-L-alanyl-D-glutamyl-meso-2,6-diaminopimeloyl-D-alanyl-D-alanine (R05630, EC 2.7.8.13). Catalysed by phospho-N-acetylmuramoyl-pentapeptide-transferase: mraY (PSNIH1_08380).
Undecaprenyl-diphospho-N-acetylmuramoyl-L-alanyl-D-glutamyl-meso-2,6-diaminopimeloyl-D-alanyl-D-alanine <=> Undecaprenyl-diphospho-N-acetylmuramoyl-(N-acetylglucosamine)-L-alanyl-D-glutamyl-meso-2,6-diaminopimeloyl-D-alanyl-D-alanine. Undecaprenyl-diphospho-N-acetylmuramoyl-L-alanyl-D-glutamyl-meso-2,6-diaminopimeloyl-D-alanyl-D-alanine + UDP-N-acetyl-alpha-D-glucosamine <=> Undecaprenyl-diphospho-N-acetylmuramoyl-(N-acetylglucosamine)-L-alanyl-D-glutamyl-meso-2,6-diaminopimeloyl-D-alanyl-D-alanine + UDP (R05032, EC 2.4.1.227). Catalysed by UDP-N-acetylglucosamine--N-acetylmuramyl-(pentapeptide) pyrophosphoryl-undecaprenol N-acetylglucosamine transferase: murG (PSNIH1_08395).
UDP-glucose <=> D-Glucose 1-phosphate. UDP-glucose + H2O <=> UMP + D-Glucose 1-phosphate (R00287, EC 3.6.1.9). Catalysed by nucleoside triphosphate diphosphatase: mazG.
Sucrose <=> D-Glucose + D-Fructose. Sucrose + H2O <=> D-Fructose + D-Glucose (R00801, EC 3.2.1.26). Catalysed by beta-fructofuranosidase: PSNIH1_p00155.
alpha,alpha-Trehalose <=> D-Glucose. alpha,alpha-Trehalose + H2O <=> 2 D-Glucose (R00010, EC 3.2.1.28). Catalysed by alpha,alpha-trehalase: treF (PSNIH1_02710), treA (PSNIH1_12155).
UDP-glucose <=> alpha,alpha'-Trehalose 6-phosphate. UDP-glucose + alpha-D-Glucose 6-phosphate <=> UDP + alpha,alpha'-Trehalose 6-phosphate (R02737, EC 2.4.1.15). Catalysed by trehalose 6-phosphate synthase: PSNIH1_12310.
alpha,alpha'-Trehalose 6-phosphate <=> alpha,alpha-Trehalose. alpha,alpha'-Trehalose 6-phosphate + H2O <=> alpha,alpha-Trehalose + Orthophosphate (R02778, EC 3.1.3.12). Catalysed by trehalose 6-phosphate phosphatase: PSNIH1_12305.
Cellobiose <=> D-Glucose. Cellobiose + H2O <=> 2 D-Glucose (R00306, EC 3.2.1.21). Catalysed by beta-glucosidase: PSNIH1_10685.
Cellodextrin <=> Cellobiose. Cellodextrin + (n-2) H2O <=> (n-2) D-Glucose + Cellobiose (R02887, EC 3.2.1.21). Catalysed by beta-glucosidase: PSNIH1_10685.
beta-D-Glucoside <=> D-Glucose. beta-D-Glucoside + H2O <=> D-Glucose + ROH (R03527, EC 3.2.1.21). Catalysed by beta-glucosidase: PSNIH1_10685.
D-Glucarate <=> 5-Dehydro-4-deoxy-D-glucarate. D-Glucarate <=> 5-Dehydro-4-deoxy-D-glucarate + H2O (R02752, EC 4.2.1.40). Catalysed by glucarate dehydratase: gudD (PSNIH1_02105).
5-Dehydro-4-deoxy-D-glucarate <=> 2-Hydroxy-3-oxopropanoate. 5-Dehydro-4-deoxy-D-glucarate <=> Pyruvate + 2-Hydroxy-3-oxopropanoate (R02754, EC 4.1.2.20). Catalysed by 2-dehydro-3-deoxyglucarate aldolase: PSNIH1_02100.
D-Glucarate <=> 2-Dehydro-3-deoxy-D-glucarate. D-Glucarate <=> 2-Dehydro-3-deoxy-D-glucarate + H2O (R08056, EC 4.2.1.40). Catalysed by glucarate dehydratase: gudD.
3-Dehydro-L-gulonate <=> 3-Dehydro-L-gulonate 6-phosphate. 3-Dehydro-L-gulonate + ATP <=> 3-Dehydro-L-gulonate 6-phosphate + ADP (R07127, EC 2.7.1.53). Catalysed by L-xylulokinase: PSNIH1_13515.
L-Xylulose <=> L-Xylulose 5-phosphate. ATP + L-Xylulose <=> ADP + L-Xylulose 5-phosphate (R01901, EC 2.7.1.53). Catalysed by L-xylulokinase: PSNIH1_13515.
L-Arabinono-1,4-lactone <=> L-Arabinonate. L-Arabinono-1,4-lactone + H2O <=> L-Arabinonate (R02526, EC 3.1.1.15). Catalysed by L-arabinonolactonase: PSNIH1_p00295.
L-Arabinose <=> L-Ribulose (R01761, EC 5.3.1.4). Catalysed by L-arabinose isomerase: PSNIH1_12850.
O-Succinyl-L-homoserine <=> 2-Oxobutanoate. O-Succinyl-L-homoserine + H2O <=> 2-Oxobutanoate + Succinate + Ammonia (R00999, EC 2.5.1.48). Catalysed by cystathionine gamma-synthase: PSNIH1_05210.
O-Succinyl-L-homoserine <=> L-Homocysteine. O-Succinyl-L-homoserine + Hydrogen sulfide <=> L-Homocysteine + Succinate (R01288, EC 2.5.1.48). Catalysed by cystathionine gamma-synthase: PSNIH1_05210.
Indolepyruvate <=> Indole-3-acetaldehyde. Indolepyruvate <=> Indole-3-acetaldehyde + CO2 (R01974, EC 4.1.1.74). Catalysed by indolepyruvate decarboxylase: PSNIH1_00855.
3-Hydroxyanthranilate <=> Cinnavalininate. 2 3-Hydroxyanthranilate + 4 Oxygen <=> Cinnavalininate + 2 Superoxide + 2 Hydrogen peroxide + 2 H+ (R02670, EC 1.11.1.21, 1.11.1.6). Catalysed by catalase: PSNIH1_13305; catalase-peroxidase: PSNIH1_09000.
Nicotinate D-ribonucleotide <=> Nicotinate. Nicotinate D-ribonucleotide + Diphosphate + ADP + Orthophosphate <=> Nicotinate + 5-Phospho-alpha-D-ribose 1-diphosphate + ATP + H2O + H+ (R01724, EC 6.3.4.21). Catalysed by nicotinate phosphoribosyltransferase: PSNIH1_11280.
Nicotinate <=> Nicotinamide. Nicotinamide + H2O <=> Nicotinate + Ammonia (R01268, EC 3.5.1.19). Catalysed by nicotinamidase/pyrazinamidase: PSNIH1_14280.
Nicotinate D-ribonucleotide <=> Deamino-NAD+. Deamino-NAD+ + H2O <=> AMP + Nicotinate D-ribonucleotide (R03004, EC 3.6.1.22, 3.6.1.9). Catalysed by NAD+ diphosphatase: nudC (PSNIH1_06700); nucleoside triphosphate diphosphatase: mazG.
Nicotinate D-ribonucleotide <=> Nicotinate D-ribonucleoside. Nicotinate D-ribonucleotide + H2O <=> Nicotinate D-ribonucleoside + Orthophosphate (R03346, EC 3.1.3.5). Catalysed by 5'-nucleotidase: PSNIH1_10200; 5'/3'-nucleotidase: surE; 5'-nucleotidase / UDP-sugar diphosphatase: ushA.
Nicotinate D-ribonucleoside <=> Nicotinate. Nicotinate D-ribonucleoside + Orthophosphate <=> Nicotinate + alpha-D-Ribose 1-phosphate + H+ (R02295, EC 2.4.2.1). Catalysed by purine-nucleoside phosphorylase: deoD.
NAD+ <=> NADP+. ATP + NAD+ <=> ADP + NADP+ (R00104, EC 2.7.1.23). Catalysed by NAD+ kinase: ppnK (PSNIH1_01575).
NAD+ <=> NADP+. NADPH + NAD+ <=> NADP+ + NADH (R00112, EC 1.6.1.1). Catalysed by NAD(P) transhydrogenase: PSNIH1_05165.
NAD+ <=> Nicotinamide. NAD+ + Histone N6-acetyl-L-lysine + H2O <=> Nicotinamide + Histone-L-lysine + O-Acetyl-ADP-ribose + H+ (R10633, EC 2.3.1.286). Catalysed by NAD-dependent protein deacetylase/lipoamidase: PSNIH1_12010.
NAD+ <=> Nicotinamide. NAD+ + Protein N6-acetyl-L-lysine + H2O <=> Nicotinamide + Protein lysine + O-Acetyl-ADP-ribose + H+ (R10634, EC 2.3.1.286). Catalysed by NAD-dependent protein deacetylase/lipoamidase: PSNIH1_12010.
dGDP <=> dGTP. dGTP + Pyruvate <=> dGDP + Phosphoenolpyruvate (R01858, EC 2.7.1.40). Catalysed by pyruvate kinase: PSNIH1_12610, PSNIH1_14725.
dGDP <=> dGMP. ATP + dGMP <=> ADP + dGDP (R02090, EC 2.7.4.8). Catalysed by guanylate kinase: PSNIH1_05545.
dCDP <=> dCMP. ATP + dCMP <=> ADP + dCDP (R01665, EC 2.7.4.25). Catalysed by CMP/dCMP kinase: PSNIH1_11185.
2-(alpha-D-Mannosyl)-3-phosphoglycerate <=> 2-O-(alpha-D-Mannosyl)-D-glycerate. 2-(alpha-D-Mannosyl)-3-phosphoglycerate + H2O <=> 2-O-(alpha-D-Mannosyl)-D-glycerate + Orthophosphate (R05790, EC 3.1.3.70). Catalysed by mannosyl-3-phosphoglycerate phosphatase: PSNIH1_15460.
L-Alanine <=> D-Alanine (R00401, EC 5.1.1.1). Catalysed by alanine racemase: PSNIH1_14345.
Formate <=> CO2. Formate + NAD+ <=> H+ + CO2 + NADH (R00519, EC 1.17.1.9). Catalysed by formate dehydrogenase major subunit: PSNIH1_p01985.
Indole <=> L-Tryptophan. L-Serine + Indole <=> L-Tryptophan + H2O (R00674, EC 4.2.1.20). Catalysed by tryptophan synthase alpha chain: PSNIH1_14105; tryptophan synthase beta chain: PSNIH1_14100.
3-Dehydroshikimate <=> Shikimate. Shikimate + PQQ <=> 3-Dehydroshikimate + PQQH2 (R02415, EC 1.1.5.8). Catalysed by quinate dehydrogenase (quinone): PSNIH1_01325.
Pyridoxal phosphate <=> Pyridoxamine phosphate. Pyridoxamine phosphate + H2O + Oxygen <=> Pyridoxal phosphate + Ammonia + Hydrogen peroxide (R00277, EC 1.4.3.5). Catalysed by pyridoxamine 5'-phosphate oxidase: PSNIH1_12750, PSNIH1_p01870.
Pyridoxamine phosphate <=> Pyridoxamine. ATP + Pyridoxamine <=> ADP + Pyridoxamine phosphate (R02493, EC 2.7.1.35). Catalysed by pyridoxine kinase: PSNIH1_12760.
D-Glucono-1,5-lactone <=> beta-D-Glucose. beta-D-Glucose + NAD+ <=> D-Glucono-1,5-lactone + NADH + H+ (R01520, EC 1.1.1.47). Catalysed by glucose 1-dehydrogenase: PSNIH1_p00395.
D-Glucono-1,5-lactone <=> beta-D-Glucose. beta-D-Glucose + NADP+ <=> D-Glucono-1,5-lactone + NADPH + H+ (R01521, EC 1.1.1.47). Catalysed by glucose 1-dehydrogenase: PSNIH1_p00395.
D-Glucono-1,5-lactone <=> D-Glucose. D-Glucose + Ubiquinone <=> D-Glucono-1,5-lactone + Ubiquinol (R06620, EC 1.1.5.2). Catalysed by quinoprotein glucose dehydrogenase: PSNIH1_07310, PSNIH1_13300, PSNIH1_p00040.
D-Gluconic acid <=> 6-Phospho-D-gluconate. ATP + D-Gluconic acid <=> ADP + 6-Phospho-D-gluconate (R01737, EC 2.7.1.12). Catalysed by gluconokinase: gntK (PSNIH1_06990).
O-Phospho-L-serine <=> L-Cysteine. O-Phospho-L-serine + Hydrogen sulfide <=> L-Cysteine + Orthophosphate (R07274, EC 2.5.1.47). Catalysed by cysteine synthase: PSNIH1_00960, PSNIH1_09625.
Thiamine <=> Thiamin monophosphate. ATP + Thiamine <=> ADP + Thiamin monophosphate (R02134, EC 2.7.1.89). Catalysed by thiamine kinase: PSNIH1_11970.
Thymine <=> Thymidine. Thymidine + Orthophosphate <=> Thymine + 2-Deoxy-D-ribose 1-phosphate (R01570, EC 2.4.2.2, 2.4.2.4). Catalysed by thymidine phosphorylase: PSNIH1_02805; purine/pyrimidine-nucleoside phosphorylase: PSNIH1_09345.
Thymidine <=> dTMP. ATP + Thymidine <=> ADP + dTMP (R01567, EC 2.7.1.21). Catalysed by thymidine kinase: PSNIH1_14195.
dTTP <=> dTMP. dTTP + H2O <=> dTMP + Diphosphate (R11323, EC 3.6.1.9, 3.6.1.-). Catalysed by nucleoside triphosphate diphosphatase: mazG; nucleoside triphosphate pyrophosphatase: PSNIH1_04090.
dTMP <=> Thymine. dTMP + H2O <=> Thymine + 2-Deoxy-D-ribose 1-phosphate (R12956, EC 3.2.2.10). Catalysed by pyrimidine/purine-5'-nucleotide nucleosidase: PSNIH1_02150.
Thymidine <=> dTMP. dTMP + H2O <=> Thymidine + Orthophosphate (R01569, EC 3.1.3.5, 3.1.3.89, 3.1.3.-). Catalysed by 5'-nucleotidase: PSNIH1_10200; 5'/3'-nucleotidase: surE; 5'-deoxynucleotidase: PSNIH1_00045; pyrimidine 5'-nucleotidase: PSNIH1_08045; 5'-nucleotidase / UDP-sugar diphosphatase: ushA.
7,8-Diaminononanoate <=> 8-Amino-7-(carboxyamino)nonanoate. 7,8-Diaminononanoate + CO2 <=> 8-Amino-7-(carboxyamino)nonanoate (R12933, EC 6.3.3.3). Catalysed by dethiobiotin synthetase: bioD.
3-Hydroxypimeloyl-CoA <=> 3-Oxopimeloyl-CoA. 3-Hydroxypimeloyl-CoA + NAD+ <=> 3-Oxopimeloyl-CoA + NADH + H+ (R05305, EC 1.1.1.35). Catalysed by 3-hydroxyacyl-CoA dehydrogenase / enoyl-CoA hydratase / 3-hydroxybutyryl-CoA epimerase: fadJ; 3-hydroxyacyl-CoA dehydrogenase / enoyl-CoA hydratase / 3-hydroxybutyryl-CoA epimerase / enoyl-CoA isomerase: fadB.
3-Oxopimeloyl-CoA <=> Glutaryl-CoA. 3-Oxopimeloyl-CoA + CoA <=> Glutaryl-CoA + Acetyl-CoA (R05586, EC 2.3.1.16). Catalysed by acetyl-CoA acyltransferase: PSNIH1_00285, fadA.
Biotin <=> Biotinyl-5'-AMP. ATP + Biotin <=> Diphosphate + Biotinyl-5'-AMP (R01074, EC 6.3.4.15). Catalysed by BirA family transcriptional regulator, biotin operon repressor / biotin---[acetyl-CoA-carboxylase] ligase: PSNIH1_06600.
Biotinyl-5'-AMP <=> Holo-[carboxylase]. Biotinyl-5'-AMP + Apo-[carboxylase] <=> AMP + Holo-[carboxylase] (R05145, EC 6.3.4.15). Catalysed by BirA family transcriptional regulator, biotin operon repressor / biotin---[acetyl-CoA-carboxylase] ligase: PSNIH1_06600.
(S)-Allantoin <=> (R)(-)-Allantoin (R03925, EC 5.1.99.3). Catalysed by allantoin racemase: PSNIH1_08925.
Allantoate <=> (S)-Ureidoglycine. Allantoate + H2O <=> (S)-Ureidoglycine + Ammonia + CO2 (R02423, EC 3.5.3.9). Catalysed by allantoate deiminase: PSNIH1_08985.
HCO3- <=> CO2. HCO3- + H+ <=> CO2 + H2O (R10092, EC 4.2.1.1). Catalysed by carbonic anhydrase: PSNIH1_10925.
(S)-Ureidoglycine <=> Glycine. (S)-Ureidoglycine + Glyoxylate <=> Glycine + Oxalureate (R10908, EC 2.6.1.112). Catalysed by (S)-ureidoglycine---glyoxylate transaminase: PSNIH1_08980.
Starch <=> Dextrin. Starch <=> Dextrin + Maltose (R02112, EC 3.2.1.1). Catalysed by alpha-amylase: PSNIH1_p00435.
Maltodextrin <=> Maltose. Maltodextrin + H2O <=> Maltose (R11262, EC 3.2.1.1). Catalysed by alpha-amylase: PSNIH1_p00435.
Maltose <=> D-Glucose. Amylose + n D-Glucose <=> n Maltose (R05196, EC 2.4.1.25). Catalysed by 4-alpha-glucanotransferase: malQ.
S-Adenosyl-L-homocysteine <=> S-Inosyl-L-homocysteine. S-Adenosyl-L-homocysteine + H2O <=> S-Inosyl-L-homocysteine + Ammonia (R00193, EC 3.5.4.28). Catalysed by 5-methylthioadenosine/S-adenosylhomocysteine deaminase: PSNIH1_p00285.
Tetrahydrobiopterin <=> 7,8-Dihydrobiopterin. Tetrahydrobiopterin + NADP+ <=> 7,8-Dihydrobiopterin + NADPH + H+ (R11765, EC 1.5.1.3). Catalysed by dihydrofolate reductase: folA.
O-Acetyl-L-serine <=> S-Sulfo-L-cysteine. O-Acetyl-L-serine + Thiosulfate <=> S-Sulfo-L-cysteine + Acetate (R03132, EC 2.5.1.144). Catalysed by S-sulfo-L-cysteine synthase (O-acetyl-L-serine-dependent): cysM (PSNIH1_00995).
Naringenin <=> Naringenin 7-O-beta-D-glucoside. Naringenin 7-O-beta-D-glucoside + H2O <=> Naringenin + beta-D-Glucose (R13081, EC 3.2.1.21). Catalysed by beta-glucosidase: PSNIH1_10685.
L-2,4-Diaminobutanoate <=> 1,3-Diaminopropane. L-2,4-Diaminobutanoate <=> 1,3-Diaminopropane + CO2 (R07650, EC 4.1.1.86). Catalysed by L-2,4-diaminobutyrate decarboxylase: PSNIH1_p00670, PSNIH1_p00945.
(S)-4-Hydroxymandelonitrile <=> Dhurrin. Dhurrin + H2O <=> (S)-4-Hydroxymandelonitrile + beta-D-Glucose (R10035, EC 3.2.1.21). Catalysed by beta-glucosidase: PSNIH1_10685.
Reduced FMN <=> FMN. Reduced FMN + NADP+ <=> FMN + NADPH + H+ (R05706, EC 1.5.1.38, 1.5.1.39). Catalysed by FMN reductase: PSNIH1_11315; FMN reductase [NAD(P)H]: PSNIH1_13335.
Reduced FMN <=> Prenylated FMNH2. Dimethylallyl phosphate + Reduced FMN <=> Prenylated FMNH2 + Orthophosphate (R11225, EC 2.5.1.129). Catalysed by flavin prenyltransferase: PSNIH1_00125.
L-Ribulose 5-phosphate <=> L-Ribulose. ATP + L-Ribulose <=> ADP + L-Ribulose 5-phosphate (R02439, EC 2.7.1.16). Catalysed by L-ribulokinase: PSNIH1_12855.
Formaldehyde <=> Formate. Formaldehyde + NAD+ + H2O <=> Formate + NADH + H+ (R00604, EC 1.2.1.46). Catalysed by glutathione-independent formaldehyde dehydrogenase: PSNIH1_20735, PSNIH1_p00315.
S-(Hydroxymethyl)glutathione <=> S-Formylglutathione. S-(Hydroxymethyl)glutathione + NAD+ <=> S-Formylglutathione + NADH + H+ (R06983, EC 1.1.1.284). Catalysed by S-(hydroxymethyl)glutathione dehydrogenase / alcohol dehydrogenase: PSNIH1_16210, PSNIH1_19905.
S-Formylglutathione <=> Formate. S-Formylglutathione + H2O <=> Formate + Glutathione (R00527, EC 3.1.2.12). Catalysed by S-formylglutathione hydrolase: PSNIH1_16215, PSNIH1_19895.
Molybdoenzyme molybdenum cofactor <=> Guanylyl molybdenum cofactor. Molybdoenzyme molybdenum cofactor + GTP <=> Guanylyl molybdenum cofactor + Diphosphate (R11581, EC 2.7.7.77). Catalysed by molybdenum cofactor guanylyltransferase: mobA (PSNIH1_05655).
Molybdoenzyme molybdenum cofactor <=> Cytidylyl molybdenum cofactor. Molybdoenzyme molybdenum cofactor + CTP <=> Cytidylyl molybdenum cofactor + Diphosphate (R11582, EC 2.7.7.76). Catalysed by molybdenum cofactor cytidylyltransferase: PSNIH1_p01675.
Ureidoacrylate <=> Aminoacrylate. Ureidoacrylate + H2O <=> Aminoacrylate + Carbamate (R09980, EC 3.5.1.110). Catalysed by ureidoacrylate peracid hydrolase: PSNIH1_11540.
5-Oxoproline <=> L-Glutamate. ATP + 5-Oxoproline + 2 H2O <=> ADP + Orthophosphate + L-Glutamate (R00251, EC 3.5.2.9). Catalysed by 5-oxoprolinase (ATP-hydrolysing) subunit A: PSNIH1_10300; 5-oxoprolinase (ATP-hydrolysing) subunit B: PSNIH1_10290; 5-oxoprolinase (ATP-hydrolysing) subunit C: PSNIH1_10295.
Propanoate <=> Propanoyl-CoA. ATP + Propanoate + CoA <=> AMP + Diphosphate + Propanoyl-CoA (R00925, EC 6.2.1.1). Catalysed by acetyl-CoA synthetase: PSNIH1_07205.
Propanoate <=> Propanoyl phosphate. ATP + Propanoate <=> ADP + Propanoyl phosphate (R01353, EC 2.7.2.1). Catalysed by acetate kinase: PSNIH1_00060.
D-Tagatose 6-phosphate <=> D-Tagatose 1,6-bisphosphate. D-Tagatose 6-phosphate + ATP <=> D-Tagatose 1,6-bisphosphate + ADP (R03236, EC 2.7.1.11). Catalysed by 6-phosphofructokinase 1: PSNIH1_05305.
D-Tagatose 6-phosphate <=> D-Tagatose 1,6-bisphosphate. CTP + D-Tagatose 6-phosphate <=> CDP + D-Tagatose 1,6-bisphosphate (R03237, EC 2.7.1.11). Catalysed by 6-phosphofructokinase 1: PSNIH1_05305.
D-Tagatose 6-phosphate <=> D-Tagatose 1,6-bisphosphate. UTP + D-Tagatose 6-phosphate <=> UDP + D-Tagatose 1,6-bisphosphate (R03238, EC 2.7.1.11). Catalysed by 6-phosphofructokinase 1: PSNIH1_05305.
D-Tagatose 6-phosphate <=> D-Tagatose 1,6-bisphosphate. ITP + D-Tagatose 6-phosphate <=> IDP + D-Tagatose 1,6-bisphosphate (R03239, EC 2.7.1.11). Catalysed by 6-phosphofructokinase 1: PSNIH1_05305.
myo-Inositol 4-phosphate <=> myo-Inositol. myo-Inositol 4-phosphate + H2O <=> myo-Inositol + Orthophosphate (R01186, EC 3.1.3.25). Catalysed by myo-inositol-1(or 4)-monophosphatase: PSNIH1_01405, PSNIH1_09410, PSNIH1_p01205.
Putrescine <=> N-Acetylputrescine. Acetyl-CoA + Putrescine <=> CoA + N-Acetylputrescine (R01154, EC 2.3.1.57). Catalysed by diamine N-acetyltransferase: PSNIH1_01660.
3,4-Dihydroxymandelaldehyde <=> 3,4-Dihydroxyphenylethyleneglycol. 3,4-Dihydroxyphenylethyleneglycol + NAD+ <=> 3,4-Dihydroxymandelaldehyde + NADH + H+ (R04880, EC 1.1.1.1). Catalysed by S-(hydroxymethyl)glutathione dehydrogenase / alcohol dehydrogenase: PSNIH1_16210, PSNIH1_19905; acetaldehyde dehydrogenase / alcohol dehydrogenase: PSNIH1_14190.
L-Glutamate 5-semialdehyde <=> L-Glutamate. L-Glutamate 5-semialdehyde + NAD+ + H2O <=> L-Glutamate + NADH + H+ (R00245, EC 1.2.1.88). Catalysed by RHH-type transcriptional regulator, proline utilization regulon repressor / proline dehydrogenase / delta 1-pyrroline-5-carboxylate dehydrogenase: putA.
3'-Phosphoadenylyl sulfate <=> Adenylyl sulfate. 3'-Phosphoadenylyl sulfate + H2O <=> Adenylyl sulfate + Orthophosphate (R00508, EC 3.1.3.7). Catalysed by 3'(2'), 5'-bisphosphate nucleotidase: PSNIH1_03855.
D-Galactose <=> D-Tagatose (R13545, EC 5.3.1.4). Catalysed by L-arabinose isomerase: PSNIH1_12850.
Lactose <=> alpha-D-Glucose + D-Galactose. Lactose + H2O <=> alpha-D-Glucose + D-Galactose (R01678, EC 3.2.1.23). Catalysed by beta-galactosidase: lacZ (PSNIH1_09300).
Raffinose <=> Melibiose. Raffinose + H2O <=> Melibiose + D-Fructose (R02410, EC 3.2.1.26). Catalysed by beta-fructofuranosidase: PSNIH1_p00155.
Stachyose <=> D-Gal alpha 1->6D-Gal alpha 1->6D-Glucose. Stachyose + H2O <=> D-Gal alpha 1->6D-Gal alpha 1->6D-Glucose + D-Fructose (R03635, EC 3.2.1.26). Catalysed by beta-fructofuranosidase: PSNIH1_p00155.
sn-Glycerol 3-phosphate <=> Glycerone phosphate. sn-Glycerol 3-phosphate + NAD+ <=> Glycerone phosphate + NADH + H+ (R00842, EC 1.1.1.94). Catalysed by glycerol-3-phosphate dehydrogenase (NAD(P)+): PSNIH1_05340.
sn-Glycerol 3-phosphate <=> Glycerone phosphate. sn-Glycerol 3-phosphate + NADP+ <=> Glycerone phosphate + NADPH + H+ (R00844, EC 1.1.1.94). Catalysed by glycerol-3-phosphate dehydrogenase (NAD(P)+): PSNIH1_05340.
sn-Glycerol 3-phosphate <=> Glycerol. ATP + Glycerol <=> ADP + sn-Glycerol 3-phosphate (R00847, EC 2.7.1.30). Catalysed by glycerol kinase: glpK (PSNIH1_05265).
sn-Glycerol 3-phosphate <=> Glycerone phosphate. sn-Glycerol 3-phosphate + FAD <=> Glycerone phosphate + FADH2 (R00848, EC 1.1.5.3). Catalysed by glycerol-3-phosphate dehydrogenase: glpD (PSNIH1_04755), PSNIH1_13505.
sn-Glycerol 3-phosphate <=> 1-Acyl-sn-glycerol 3-phosphate. Acyl phosphate + sn-Glycerol 3-phosphate <=> 1-Acyl-sn-glycerol 3-phosphate + Orthophosphate (R12241, EC 2.3.1.275). Catalysed by acyl phosphate:glycerol-3-phosphate acyltransferase: PSNIH1_03045.
1-Organyl-2-lyso-sn-glycero-3-phosphocholine <=> 1-Radyl-2-acyl-sn-glycero-3-phosphocholine. 1-Radyl-2-acyl-sn-glycero-3-phosphocholine + H2O <=> 1-Organyl-2-lyso-sn-glycero-3-phosphocholine + Carboxylate (R07387, EC 3.1.1.4). Catalysed by phospholipase A1/A2: PSNIH1_06425.
1,2-Diacyl-sn-glycerol <=> Phosphatidate. ATP + 1,2-Diacyl-sn-glycerol <=> ADP + Phosphatidate (R02240, EC 2.7.1.107). Catalysed by diacylglycerol kinase (ATP): PSNIH1_07025.
N-Acetyl-D-glucosamine 6-phosphate <=> D-Glucosamine 6-phosphate. N-Acetyl-D-glucosamine 6-phosphate + H2O <=> D-Glucosamine 6-phosphate + Acetate (R02059, EC 3.5.1.25). Catalysed by N-acetylglucosamine-6-phosphate deacetylase: nagA (PSNIH1_10210).
N-Acetyl-D-glucosamine 6-phosphate <=> N-Acetylmuramic acid 6-phosphate. (R)-Lactate + N-Acetyl-D-glucosamine 6-phosphate <=> N-Acetylmuramic acid 6-phosphate + H2O (R08555, EC 4.2.1.126). Catalysed by N-acetylmuramic acid 6-phosphate etherase: murQ (PSNIH1_07215).
Phytic acid <=> Inositol 1,2,3,5,6-pentakisphosphate. Phytic acid + H2O <=> Inositol 1,2,3,5,6-pentakisphosphate + Orthophosphate (R03372, EC 3.1.3.26). Catalysed by 4-phytase / acid phosphatase: PSNIH1_09405.
CDP-diacylglycerol <=> Phosphatidylglycerophosphate. CDP-diacylglycerol + sn-Glycerol 3-phosphate <=> CMP + Phosphatidylglycerophosphate (R01801, EC 2.7.8.5). Catalysed by CDP-diacylglycerol---glycerol-3-phosphate 3-phosphatidyltransferase: PSNIH1_11600.
Phosphatidylglycerophosphate <=> Phosphatidylglycerol. Phosphatidylglycerophosphate + H2O <=> Phosphatidylglycerol + Orthophosphate (R02029, EC 3.1.3.27). Catalysed by phosphatidylglycerophosphatase A: PSNIH1_09480; phosphatidylglycerophosphatase B: PSNIH1_14015.
Cardiolipin <=> Phosphatidylglycerol. 2 Phosphatidylglycerol <=> Cardiolipin + Glycerol (R07390, EC 2.7.8.-). Catalysed by cardiolipin synthase A/B: PSNIH1_10615, cls (PSNIH1_14150).
Cardiolipin <=> Phosphatidylglycerol. Phosphatidylglycerol + Phosphatidylethanolamine <=> Cardiolipin + Ethanolamine (R11062, EC 2.7.8.-). Catalysed by cardiolipin synthase C: PSNIH1_11675.
D-Glucose 6-phosphate <=> D-Glucose. ATP + D-Glucose <=> ADP + D-Glucose 6-phosphate (R00299, EC 2.7.1.2). Catalysed by glucokinase: glk.
D-Glucose 6-phosphate <=> D-Fructose 6-phosphate (R00771, EC 5.3.1.9). Catalysed by glucose-6-phosphate isomerase: pgi.
Lactosylceramide <=> Glucosylceramide. Lactosylceramide + H2O <=> Glucosylceramide + D-Galactose (R03355, EC 3.2.1.23). Catalysed by beta-galactosidase: lacZ.
Glutathione <=> Cys-Gly. Glutathione + H2O <=> Cys-Gly + L-Glutamate (R00494, EC 3.4.19.13). Catalysed by gamma-glutamyltranspeptidase / glutathione hydrolase: ggt (PSNIH1_06980).
Cys-Gly <=> Glycine + L-Cysteine. Cys-Gly + H2O <=> L-Cysteine + Glycine (R00899, EC 3.4.11.1, 3.4.11.2, 3.4.11.23, 3.4.13.-). Catalysed by leucyl aminopeptidase: PSNIH1_07775; aminopeptidase N: pepN (PSNIH1_11285); dipeptidase D: PSNIH1_09080; PepB aminopeptidase: PSNIH1_01385.
Glutathione <=> (5-L-Glutamyl)-L-amino acid. Glutathione + L-Amino acid <=> Cys-Gly + (5-L-Glutamyl)-L-amino acid (R01262, EC 2.3.2.2). Catalysed by gamma-glutamyltranspeptidase / glutathione hydrolase: ggt.
Glutathione <=> R-S-Glutathione. RX + Glutathione <=> Halide + R-S-Glutathione (R03522, EC 2.5.1.18). Catalysed by glutathione S-transferase: PSNIH1_05025, PSNIH1_07155, PSNIH1_12765.
R-S-Glutathione <=> R-S-Cysteinylglycine. R-S-Glutathione + H2O <=> R-S-Cysteinylglycine + L-Glutamate (R03916, EC 2.3.2.2). Catalysed by gamma-glutamyltranspeptidase / glutathione hydrolase: ggt.
R-S-Cysteinylglycine <=> S-Substituted L-cysteine. R-S-Cysteinylglycine + H2O <=> S-Substituted L-cysteine + Glycine (R04951, EC 3.4.11.1, 3.4.11.2, 3.4.11.23, 3.4.13.-). Catalysed by leucyl aminopeptidase: PSNIH1_07775; aminopeptidase N: pepN; dipeptidase D: PSNIH1_09080; PepB aminopeptidase: PSNIH1_01385.
Glutathione disulfide <=> Glutathione. 2 Glutathione + NADP+ <=> Glutathione disulfide + NADPH + H+ (R00115, EC 1.8.1.7). Catalysed by glutathione reductase (NADPH): PSNIH1_04875.
Glutathione <=> 5-Oxoproline + Cys-Gly. Glutathione <=> Cys-Gly + 5-Oxoproline (R11861, EC 4.3.2.7). Catalysed by glutathione-specific gamma-glutamylcyclotransferase: PSNIH1_14885.
Glutathione disulfide <=> Glutathione. Hydrogen peroxide + 2 Glutathione <=> Glutathione disulfide + 2 H2O (R00274, EC 1.11.1.9). Catalysed by glutathione peroxidase: btuE (PSNIH1_12510).
4-Hydroxy-2-oxoglutarate <=> Glyoxylate. 4-Hydroxy-2-oxoglutarate <=> Pyruvate + Glyoxylate (R00470, EC 4.1.3.42). Catalysed by 2-dehydro-3-deoxyphosphogluconate aldolase / (4S)-4-hydroxy-2-oxoglutarate aldolase: PSNIH1_14715.
L-Asparagine <=> L-Aspartate. L-Asparagine + H2O <=> L-Aspartate + Ammonia (R00485, EC 3.5.1.1). Catalysed by L-asparaginase: ansA (PSNIH1_14275); L-asparaginase / beta-aspartyl-peptidase: PSNIH1_10890.
L-Asparagine <=> L-Aspartate. ATP + L-Aspartate + L-Glutamine + H2O <=> AMP + Diphosphate + L-Asparagine + L-Glutamate (R00578, EC 6.3.5.4). Catalysed by asparagine synthase (glutamine-hydrolysing): asnB (PSNIH1_10195).
ITP <=> IDP. ITP + H2O <=> IDP + Orthophosphate (R00719, EC 3.6.1.73). Catalysed by inosine/xanthosine triphosphatase: yjjX (PSNIH1_08090).
ITP <=> IMP. ITP + H2O <=> IMP + Diphosphate (R00720, EC 3.6.1.66). Catalysed by XTP/dITP diphosphohydrolase: PSNIH1_02630, PSNIH1_p00595; nucleoside triphosphate diphosphatase: mazG.
ITP <=> IDP. ATP + IDP <=> ADP + ITP (R00722, EC 2.7.4.6). Catalysed by nucleoside-diphosphate kinase: PSNIH1_01370.
Ethanol <=> Acetaldehyde. Ethanol + NADP+ <=> Acetaldehyde + NADPH + H+ (R00746, EC 1.1.1.2). Catalysed by alcohol/geraniol dehydrogenase (NADP+): PSNIH1_p01450; alcohol dehydrogenase (NADP+): PSNIH1_07100, PSNIH1_p01715.
Ethanol <=> Acetaldehyde. Ethanol + NAD+ <=> Acetaldehyde + NADH + H+ (R00754, EC 1.1.1.1). Catalysed by S-(hydroxymethyl)glutathione dehydrogenase / alcohol dehydrogenase: PSNIH1_16210, PSNIH1_19905; acetaldehyde dehydrogenase / alcohol dehydrogenase: PSNIH1_14190.
Mannitol <=> D-Fructose. Mannitol + NAD+ <=> D-Fructose + NADH + H+ (R00868, EC 1.1.1.11). Catalysed by D-arabinitol 4-dehydrogenase: PSNIH1_00095.
D-Ribose <=> D-Ribose 5-phosphate. ATP + D-Ribose <=> ADP + D-Ribose 5-phosphate (R01051, EC 2.7.1.15). Catalysed by ribokinase: PSNIH1_01110, PSNIH1_05695.
